# Microbial metabolism in diverse environments - Burkholderia thailandensis E254 (part 3 of 3)
KEGG pathway bthe01120
Organism: Burkholderia thailandensis E254 (Prokaryotes > Bacteria > Betaproteobacteria > Burkholderia)
Projected from a reference pathway through KEGG orthologs, so not all of it need apply to this organism.

## Further reactions
- 3D-3,5/4-Trihydroxycyclohexane-1,2-dione <=> 5-Deoxy-D-glucuronate. 3D-3,5/4-Trihydroxycyclohexane-1,2-dione + H2O <=> 5-Deoxy-D-glucuronate (R08603, EC 3.7.1.22). Catalysed by 3D-(3,5/4)-trihydroxycyclohexane-1,2-dione acylhydrolase (decyclizing): BTN_2451.
- 5-Deoxy-D-glucuronate <=> 2-Deoxy-5-keto-D-gluconic acid (R08503, EC 5.3.1.30). Catalysed by 5-deoxy-glucuronate isomerase: BTN_2449.
- 2-Deoxy-5-keto-D-gluconic acid <=> 2-Deoxy-5-keto-D-gluconic acid 6-phosphate. 2-Deoxy-5-keto-D-gluconic acid + ATP <=> 2-Deoxy-5-keto-D-gluconic acid 6-phosphate + ADP (R05661, EC 2.7.1.92). Catalysed by 5-dehydro-2-deoxygluconokinase: BTN_2452.
- Benzoyl phosphate <=> Benzoate. Benzoyl phosphate + H2O <=> Benzoate + Orthophosphate (R01421, EC 3.6.1.7). Catalysed by acylphosphatase: acyP (BTN_4652).
- Cholesterol <=> Cholest-4-en-3-one. Cholesterol + Oxygen <=> Cholest-4-en-3-one + Hydrogen peroxide (R01459, EC 1.1.3.6). Catalysed by cholesterol oxidase: BTN_4720.
- Pyridoxamine <=> Pyridoxal. Pyridoxamine + H2O + Oxygen <=> Pyridoxal + Ammonia + Hydrogen peroxide (R01710, EC 1.4.3.5). Catalysed by pyridoxamine 5'-phosphate oxidase: pdxH (BTN_1725).
- Pyridoxine <=> Pyridoxal. Pyridoxine + Oxygen <=> Pyridoxal + Hydrogen peroxide (R01711, EC 1.4.3.5). Catalysed by pyridoxamine 5'-phosphate oxidase: pdxH.
- L-Homoserine <=> O-Phospho-L-homoserine. ATP + L-Homoserine <=> ADP + O-Phospho-L-homoserine (R01771, EC 2.7.1.39). Catalysed by homoserine kinase type II: thrB (BTN_5382).
- O-Phospho-L-homoserine <=> L-Threonine. O-Phospho-L-homoserine + H2O <=> L-Threonine + Orthophosphate (R01466, EC 4.2.3.1). Catalysed by threonine synthase: thrC (BTN_2891).
- L-Threonine <=> Glycine. L-Threonine <=> Glycine + Acetaldehyde (R00751, EC 4.1.2.48). Catalysed by threonine aldolase: BTN_4555.
- L-Homoserine <=> L-Aspartate 4-semialdehyde. L-Homoserine + NAD+ <=> L-Aspartate 4-semialdehyde + NADH + H+ (R01773, EC 1.1.1.3). Catalysed by homoserine dehydrogenase: BTN_2892.
- L-Homoserine <=> L-Aspartate 4-semialdehyde. L-Homoserine + NADP+ <=> L-Aspartate 4-semialdehyde + NADPH + H+ (R01775, EC 1.1.1.3). Catalysed by homoserine dehydrogenase: BTN_2892.
- L-Homoserine <=> O-Succinyl-L-homoserine. Succinyl-CoA + L-Homoserine <=> CoA + O-Succinyl-L-homoserine (R01777, EC 2.3.1.46). Catalysed by homoserine O-acetyltransferase/O-succinyltransferase: metX (BTN_1175).
- 2,4-Diketo-3-deoxy-L-fuconate <=> (S)-Lactate. 2,4-Diketo-3-deoxy-L-fuconate + H2O <=> (S)-Lactate + Pyruvate (R10691, EC 3.7.1.26). Catalysed by 2,4-didehydro-3-deoxy-L-rhamnonate hydrolase: BTN_4015.
- (4R,7R)-4-Isopropenyl-7-methyl-2-oxo-oxepanone <=> (3R)-6-Hydroxy-3-isopropenyl-heptanoate. (4R,7R)-4-Isopropenyl-7-methyl-2-oxo-oxepanone + H2O <=> (3R)-6-Hydroxy-3-isopropenyl-heptanoate (R06390, EC 3.1.1.83). Catalysed by epsilon-lactone hydrolase: BTN_1553, BTN_2729.
- epsilon-Caprolactone <=> 6-Hydroxyhexanoic acid. epsilon-Caprolactone + H2O <=> 6-Hydroxyhexanoic acid (R03751, EC 3.1.1.83). Catalysed by epsilon-lactone hydrolase: BTN_1553, BTN_2729.
- 4-Hydroxyphenylacetate <=> 3,4-Dihydroxyphenylacetate. 4-Hydroxyphenylacetate + Oxygen + NADH + H+ <=> 3,4-Dihydroxyphenylacetate + NAD+ + H2O (R02698, EC 1.14.14.9). Catalysed by flavin reductase (NADH): hpaC (BTN_5104).
- N-Succinyl-LL-2,6-diaminoheptanedioate <=> LL-2,6-Diaminoheptanedioate. N-Succinyl-LL-2,6-diaminoheptanedioate + H2O <=> Succinate + LL-2,6-Diaminoheptanedioate (R02734, EC 3.5.1.18). Catalysed by succinyl-diaminopimelate desuccinylase: dapE (BTN_3069).
- LL-2,6-Diaminoheptanedioate <=> meso-2,6-Diaminoheptanedioate (R02735, EC 5.1.1.7). Catalysed by diaminopimelate epimerase: dapF (BTN_1189).
- meso-2,6-Diaminoheptanedioate <=> L-Lysine. meso-2,6-Diaminoheptanedioate <=> L-Lysine + CO2 (R00451, EC 4.1.1.20). Catalysed by diaminopimelate decarboxylase: BTN_4502, lysA (BTN_736).
- L-Fuculose 1-phosphate <=> (S)-Lactaldehyde + Glycerone phosphate. L-Fuculose 1-phosphate <=> Glycerone phosphate + (S)-Lactaldehyde (R02262, EC 4.1.2.17). Catalysed by L-fuculose-phosphate aldolase: BTN_1810.
- D-Fructose <=> D-Fructose 1-phosphate. Protein N(pi)-phospho-L-histidine + D-Fructose <=> Protein histidine + D-Fructose 1-phosphate (R03232, EC 2.7.1.202). Catalysed by fructose PTS system EIIBC or EIIC component: fruA (BTN_5681).
- 2-Carboxy-2,5-dihydro-5-oxofuran-2-acetate <=> 3-Carboxy-cis,cis-muconate (R03307, EC 5.5.1.2). Catalysed by 3-carboxy-cis,cis-muconate cycloisomerase: pcaB (BTN_4831).
- 2-Carboxy-2,5-dihydro-5-oxofuran-2-acetate <=> 2-Oxo-2,3-dihydrofuran-5-acetate. 2-Carboxy-2,5-dihydro-5-oxofuran-2-acetate <=> 2-Oxo-2,3-dihydrofuran-5-acetate + CO2 (R03470, EC 4.1.1.44). Catalysed by 4-carboxymuconolactone decarboxylase: BTN_2881, BTN_3465, BTN_4761, pcaC (BTN_4833).
- Geranoyl-CoA <=> 3-(4-Methylpent-3-en-1-yl)pent-2-enedioyl-CoA. ATP + Geranoyl-CoA + HCO3- <=> ADP + Orthophosphate + 3-(4-Methylpent-3-en-1-yl)pent-2-enedioyl-CoA (R03494, EC 6.4.1.5). Catalysed by geranyl-CoA carboxylase alpha subunit: BTN_5075; geranyl-CoA carboxylase beta subunit: BTN_5078.
- 3-(4-Methylpent-3-en-1-yl)pent-2-enedioyl-CoA <=> 3-Hydroxy-3-(4-methylpent-3-en-1-yl)glutaryl-CoA. 3-Hydroxy-3-(4-methylpent-3-en-1-yl)glutaryl-CoA <=> 3-(4-Methylpent-3-en-1-yl)pent-2-enedioyl-CoA + H2O (R03493, EC 4.2.1.57). Catalysed by isohexenylglutaconyl-CoA hydratase: BTN_5076.
- 3-Hydroxy-3-(4-methylpent-3-en-1-yl)glutaryl-CoA <=> 7-Methyl-3-oxo-6-octenoyl-CoA. 3-Hydroxy-3-(4-methylpent-3-en-1-yl)glutaryl-CoA <=> 7-Methyl-3-oxo-6-octenoyl-CoA + Acetate (R08090, EC 4.1.3.4). Catalysed by hydroxymethylglutaryl-CoA lyase: BTN_1326.
- 7-Methyl-3-oxo-6-octenoyl-CoA <=> 5-Methylhex-4-enoyl-CoA + Acetyl-CoA. 7-Methyl-3-oxo-6-octenoyl-CoA + CoA <=> 5-Methylhex-4-enoyl-CoA + Acetyl-CoA (R08091, EC 2.3.1.16). Catalysed by acetyl-CoA acyltransferase: BTN_2943, BTN_1579.
- (2E)-5-Methylhexa-2,4-dienoyl-CoA <=> 3-Hydroxy-5-methylhex-4-enoyl-CoA. (2E)-5-Methylhexa-2,4-dienoyl-CoA + H2O <=> 3-Hydroxy-5-methylhex-4-enoyl-CoA (R08093, EC 4.2.1.17). Catalysed by enoyl-CoA hydratase: BTN_598; 3-hydroxyacyl-CoA dehydrogenase / enoyl-CoA hydratase / 3-hydroxybutyryl-CoA epimerase: BTN_1086.
- 3-Hydroxy-5-methylhex-4-enoyl-CoA <=> 5-Methyl-3-oxo-4-hexenoyl-CoA. 3-Hydroxy-5-methylhex-4-enoyl-CoA + NAD+ <=> 5-Methyl-3-oxo-4-hexenoyl-CoA + NADH + H+ (R08094, EC 1.1.1.35). Catalysed by 3-hydroxyacyl-CoA dehydrogenase / enoyl-CoA hydratase / 3-hydroxybutyryl-CoA epimerase: BTN_1086.
- 5-Methyl-3-oxo-4-hexenoyl-CoA <=> 3-Methylcrotonyl-CoA. 5-Methyl-3-oxo-4-hexenoyl-CoA + CoA <=> 3-Methylcrotonyl-CoA + Acetyl-CoA (R08095, EC 2.3.1.16). Catalysed by acetyl-CoA acyltransferase: BTN_2943, BTN_1579.
- 4-Hydroxyphenylglyoxylate <=> 4-Hydroxybenzaldehyde. 4-Hydroxyphenylglyoxylate <=> 4-Hydroxybenzaldehyde + CO2 (R02672, EC 4.1.1.7). Catalysed by benzoylformate decarboxylase: mdlC (BTN_1713).
- 2-Aminoethylphosphonate <=> Phosphonoacetaldehyde. 2-Aminoethylphosphonate + Pyruvate <=> Phosphonoacetaldehyde + L-Alanine (R04152, EC 2.6.1.37). Catalysed by 2-aminoethylphosphonate-pyruvate transaminase: BTN_4317, phnW (BTN_4461).
- O-Phospho-L-serine <=> 3-Phosphonooxypyruvate. O-Phospho-L-serine + 2-Oxoglutarate <=> 3-Phosphonooxypyruvate + L-Glutamate (R04173, EC 2.6.1.52). Catalysed by phosphoserine aminotransferase: serC (BTN_3117), serC (BTN_81).
- 2,3,4,5-Tetrahydrodipicolinate <=> (2S,4S)-4-Hydroxy-2,3,4,5-tetrahydrodipicolinate. 2,3,4,5-Tetrahydrodipicolinate + NAD+ + H2O <=> (2S,4S)-4-Hydroxy-2,3,4,5-tetrahydrodipicolinate + NADH + H+ (R04198, EC 1.17.1.8). Catalysed by 4-hydroxy-tetrahydrodipicolinate reductase: dapB (BTN_487).
- 2,3,4,5-Tetrahydrodipicolinate <=> (2S,4S)-4-Hydroxy-2,3,4,5-tetrahydrodipicolinate. 2,3,4,5-Tetrahydrodipicolinate + NADP+ + H2O <=> (2S,4S)-4-Hydroxy-2,3,4,5-tetrahydrodipicolinate + NADPH + H+ (R04199, EC 1.17.1.8). Catalysed by 4-hydroxy-tetrahydrodipicolinate reductase: dapB.
- 3-Chloro-cis,cis-muconate <=> Protoanemonin. 3-Chloro-cis,cis-muconate <=> Protoanemonin + Hydrochloric acid + CO2 (R05390, EC 5.5.1.1). Catalysed by muconate cycloisomerase: catB.
- Protoanemonin <=> cis-Acetylacrylate. Protoanemonin + H2O <=> cis-Acetylacrylate (R05510, EC 3.1.1.45). Catalysed by carboxymethylenebutenolidase: BTN_5390, BTN_853.
- 2,3,4,5-Tetrahydrodipicolinate <=> N-Succinyl-2-L-amino-6-oxoheptanedioate. Succinyl-CoA + 2,3,4,5-Tetrahydrodipicolinate + H2O <=> CoA + N-Succinyl-2-L-amino-6-oxoheptanedioate (R04365, EC 2.3.1.117). Catalysed by 2,3,4,5-tetrahydropyridine-2,6-dicarboxylate N-succinyltransferase: dapD (BTN_3067).
- N-Succinyl-LL-2,6-diaminoheptanedioate <=> N-Succinyl-2-L-amino-6-oxoheptanedioate. N-Succinyl-LL-2,6-diaminoheptanedioate + 2-Oxoglutarate <=> N-Succinyl-2-L-amino-6-oxoheptanedioate + L-Glutamate (R04475, EC 2.6.1.17). Catalysed by acetylornithine/N-succinyldiaminopimelate aminotransferase: argD (BTN_1799); N-succinyldiaminopimelate aminotransferase: dapC (BTN_3066).
- cis-4-Carboxymethylenebut-2-en-4-olide <=> 2-Maleylacetate. cis-4-Carboxymethylenebut-2-en-4-olide + H2O <=> 2-Maleylacetate (R03893, EC 3.1.1.45). Catalysed by carboxymethylenebutenolidase: BTN_5390, BTN_853.
- Chloroacetaldehyde <=> Chloroacetic acid. Chloroacetaldehyde + NAD+ + H2O <=> Chloroacetic acid + NADH + H+ (R05286, EC 1.2.1.3). Catalysed by aldehyde dehydrogenase (NAD+): BTN_1887, BTN_2816.
- Chloroacetic acid <=> Glycolate. Chloroacetic acid + H2O <=> Glycolate + Hydrochloric acid (R05287, EC 3.8.1.2, 3.8.1.3). Catalysed by 2-haloacid dehalogenase: dehII (BTN_3088), dehII (BTN_5287), BTN_626; haloacetate dehalogenase: BTN_1321.
- 4-Methylmuconolactone <=> 3-Methyl-cis,cis-hexadienedioate (R05300, EC 5.5.1.1). Catalysed by muconate cycloisomerase: catB.
- trans-3-Chloro-2-propene-1-ol <=> trans-3-Chloroallyl aldehyde. trans-3-Chloro-2-propene-1-ol + NAD+ <=> trans-3-Chloroallyl aldehyde + NADH + H+ (R05233, EC 1.1.1.1). Catalysed by S-(hydroxymethyl)glutathione dehydrogenase / alcohol dehydrogenase: BTN_1694; alcohol dehydrogenase, propanol-preferring: BTN_5211, BTN_5241; alcohol dehydrogenase: BTN_2750.
- trans-3-Chloroallyl aldehyde <=> trans-3-Chloroacrylic acid. trans-3-Chloroallyl aldehyde + H2O <=> trans-3-Chloroacrylic acid + 2 H+ (R05237, EC 1.2.1.3). Catalysed by aldehyde dehydrogenase (NAD+): BTN_1887, BTN_2816.
- cis-3-Chloro-2-propene-1-ol <=> cis-3-Chloroallyl aldehyde. cis-3-Chloro-2-propene-1-ol + NAD+ <=> cis-3-Chloroallyl aldehyde + NADH + H+ (R05234, EC 1.1.1.1). Catalysed by S-(hydroxymethyl)glutathione dehydrogenase / alcohol dehydrogenase: BTN_1694; alcohol dehydrogenase, propanol-preferring: BTN_5211, BTN_5241; alcohol dehydrogenase: BTN_2750.
- cis-3-Chloroallyl aldehyde <=> cis-3-Chloroacrylic acid. cis-3-Chloroallyl aldehyde + H2O <=> cis-3-Chloroacrylic acid + 2 H+ (R05238, EC 1.2.1.3). Catalysed by aldehyde dehydrogenase (NAD+): BTN_1887, BTN_2816.
- Phenylacetaldehyde <=> Phenylacetic acid. Phenylacetaldehyde + NAD+ + H2O <=> Phenylacetic acid + NADH + H+ (R02536, EC 1.2.1.39). Catalysed by phenylacetaldehyde dehydrogenase: BTN_1074, BTN_3945, BTN_5118.
- Benzoylacetyl-CoA <=> Benzoyl-CoA. Benzoylacetyl-CoA + CoA <=> Benzoyl-CoA + Acetyl-CoA (R05506, EC 2.3.1.16). Catalysed by acetyl-CoA acyltransferase: BTN_2943, BTN_1579.
- 3-(3-Hydroxyphenyl)propanoic acid <=> 3-(2,3-Dihydroxyphenyl)propanoate. 3-(3-Hydroxyphenyl)propanoic acid + Oxygen + NADH + H+ <=> 3-(2,3-Dihydroxyphenyl)propanoate + H2O + NAD+ (R06786, EC 1.14.13.127). Catalysed by 3-(3-hydroxy-phenyl)propionate hydroxylase: BTN_301.
- Phenylpropanoate <=> cis-3-(Carboxy-ethyl)-3,5-cyclo-hexadiene-1,2-diol. Phenylpropanoate + Oxygen + NADH + H+ <=> cis-3-(Carboxy-ethyl)-3,5-cyclo-hexadiene-1,2-diol + NAD+ (R06782, EC 1.14.12.19). Catalysed by 3-phenylpropionate/trans-cinnamate dioxygenase ferredoxin reductase component: BTN_3433; 3-phenylpropionate/trans-cinnamate dioxygenase ferredoxin component: BTN_3421.
- 4-Chlorocatechol <=> 3-Chloro-cis,cis-muconate. 4-Chlorocatechol + Oxygen <=> 3-Chloro-cis,cis-muconate (R04258, EC 1.13.11.1). Catalysed by catechol 1,2-dioxygenase: catA.
- cis-2-Chloro-4-carboxymethylenebut-2-en-1,4-olide <=> 2-Chloromaleylacetate. cis-2-Chloro-4-carboxymethylenebut-2-en-1,4-olide + H2O <=> 2-Chloromaleylacetate (R05511, EC 3.1.1.45). Catalysed by carboxymethylenebutenolidase: BTN_5390, BTN_853.
- trans-4-Carboxymethylenebut-2-en-4-olide <=> 2-Maleylacetate. trans-4-Carboxymethylenebut-2-en-4-olide + H2O <=> 2-Maleylacetate (R06838, EC 3.1.1.45). Catalysed by carboxymethylenebutenolidase: BTN_5390, BTN_853.
- Biuret <=> Urea-1-carboxylate. Biuret + H2O <=> Urea-1-carboxylate + Ammonia (R05563, EC 3.5.1.84). Catalysed by biuret amidohydrolase: BTN_5248.
- Ferulate <=> Feruloyl-CoA. Ferulate + CoA + ATP <=> Feruloyl-CoA + Products of ATP breakdown (R05744, EC 6.2.1.34). Catalysed by trans-feruloyl-CoA synthase: BTN_979.
- N-Cyclohexylformamide <=> Cyclohexyl isocyanide. N-Cyclohexylformamide <=> Cyclohexyl isocyanide + H2O (R05771, EC 4.2.1.103). Catalysed by cyclohexyl-isocyanide hydratase: BTN_5295.
- (4S,7R)-4-Isopropenyl-7-methyl-2-oxo-oxepanone <=> (3S)-6-Hydroxy-3-isopropenyl-heptanoate. (4S,7R)-4-Isopropenyl-7-methyl-2-oxo-oxepanone + H2O <=> (3S)-6-Hydroxy-3-isopropenyl-heptanoate (R06392, EC 3.1.1.83). Catalysed by epsilon-lactone hydrolase: BTN_1553, BTN_2729.
- 2,5-Dichloro-carboxymethylenebut-2-en-4-olide <=> 2,5-Dichloro-4-oxohex-2-enedioate. 2,5-Dichloro-carboxymethylenebut-2-en-4-olide + H2O <=> 2,5-Dichloro-4-oxohex-2-enedioate (R06835, EC 3.1.1.45). Catalysed by carboxymethylenebutenolidase: BTN_5390, BTN_853.
- 4-Hydroxyphenacyl alcohol <=> 4-Hydroxybenzoate. 4-Hydroxyphenacyl alcohol + Oxygen <=> 4-Hydroxybenzoate + Formate (R01305, EC 1.13.11.41). Catalysed by 2,4'-dihydroxyacetophenone dioxygenase: BTN_4073.
- 1-Hydroxymethylnaphthalene <=> 1-Naphthaldehyde. 1-Hydroxymethylnaphthalene + NAD+ <=> 1-Naphthaldehyde + NADH + H+ (R06917, EC 1.1.1.1). Catalysed by S-(hydroxymethyl)glutathione dehydrogenase / alcohol dehydrogenase: BTN_1694; alcohol dehydrogenase, propanol-preferring: BTN_5211, BTN_5241; alcohol dehydrogenase: BTN_2750.
- (2-Naphthyl)methanol <=> 2-Naphthaldehyde. (2-Naphthyl)methanol + NAD+ <=> 2-Naphthaldehyde + NADH + H+ (R06927, EC 1.1.1.1). Catalysed by S-(hydroxymethyl)glutathione dehydrogenase / alcohol dehydrogenase: BTN_1694; alcohol dehydrogenase, propanol-preferring: BTN_5211, BTN_5241; alcohol dehydrogenase: BTN_2750.
- 2-Phenylacetamide <=> Phenylacetic acid. 2-Phenylacetamide + H2O <=> Phenylacetic acid + Ammonia (R02540, EC 3.5.1.4). Catalysed by amidase: BTN_2044, BTN_3438, BTN_3447, BTN_4740, BTN_5108, BTN_5496, BTN_854.
- alpha-Oxo-benzeneacetic acid <=> Benzaldehyde. alpha-Oxo-benzeneacetic acid <=> Benzaldehyde + CO2 (R01764, EC 4.1.1.7). Catalysed by benzoylformate decarboxylase: mdlC.
- Thiobenzamide <=> Thiobenzamide S-oxide. Thiobenzamide + Oxygen + NADPH + H+ <=> Thiobenzamide S-oxide + NADP+ + H2O (R07836, EC 1.14.13.-). Catalysed by monooxygenase: ethA (BTN_5186).
- Thiobenzamide S-oxide <=> Thiobenzamide S,S-dioxide. Thiobenzamide S-oxide + NADPH + H+ + Oxygen <=> Thiobenzamide S,S-dioxide + NADP+ + H2O (R07837, EC 1.14.13.-). Catalysed by monooxygenase: ethA.
- Benzamide <=> Benzoate. Benzamide + H2O <=> Benzoate + Ammonia (R05590, EC 3.5.1.4). Catalysed by amidase: BTN_2044, BTN_3438, BTN_3447, BTN_4740, BTN_5108, BTN_5496, BTN_854.
- Trinitrotoluene <=> 4-Hydroxylamino-2,6-dinitrotoluene. Trinitrotoluene + 2 NADPH + 2 H+ <=> 4-Hydroxylamino-2,6-dinitrotoluene + 2 NADP+ + H2O (R08014, EC 1.-.-.-). Catalysed by N-ethylmaleimide reductase: BTN_4561.
- Trinitrotoluene <=> 4-Hydroxylamino-2,6-dinitrotoluene. Trinitrotoluene + 2 NADH + 2 H+ <=> 4-Hydroxylamino-2,6-dinitrotoluene + 2 NAD+ + H2O (R08017, EC 1.-.-.-). Catalysed by N-ethylmaleimide reductase: BTN_4561.
- Trinitrotoluene <=> 2-Hydroxylamino-4,6-dinitrotoluene. Trinitrotoluene + 2 NADH + 2 H+ <=> 2-Hydroxylamino-4,6-dinitrotoluene + 2 NAD+ + H2O (R08042, EC 1.-.-.-). Catalysed by N-ethylmaleimide reductase: BTN_4561.
- Links (R)-(+)-Citronellal and Citronellate. (R)-(+)-Citronellal + NAD+ + H2O <=> Citronellate + NADH + H+ (R08087, EC 1.2.1.-). Catalysed by citronellol/citronellal dehydrogenase: BTN_5079.
- Citronellyl-CoA <=> Geranoyl-CoA. Citronellyl-CoA + Acceptor <=> Geranoyl-CoA + Reduced acceptor (R08089, EC 1.3.99.-). Catalysed by citronellyl-CoA dehydrogenase: BTN_5077.
- Links (S)-(-)-Citronellal and Citronellate. (S)-(-)-Citronellal + NAD+ + H2O <=> Citronellate + NADH + H+ (R08096, EC 1.2.1.-). Catalysed by citronellol/citronellal dehydrogenase: BTN_5079.
- 2-Fluorobenzoate <=> 2-Fluorocyclohexadiene-cis,cis-1,2-diol-1-carboxylate. 2-Fluorobenzoate + NADH + H+ + Oxygen <=> 2-Fluorocyclohexadiene-cis,cis-1,2-diol-1-carboxylate + NAD+ (R08100, EC 1.14.12.10). Catalysed by benzoate/toluate 1,2-dioxygenase subunit alpha: benA; benzoate/toluate 1,2-dioxygenase subunit beta: benB; benzoate/toluate 1,2-dioxygenase reductase component: benC.
- 2-Fluorobenzoate <=> 6-Fluorocyclohexadiene-cis,cis-1,2-diol-1-carboxylate. 2-Fluorobenzoate + NADH + H+ + Oxygen <=> 6-Fluorocyclohexadiene-cis,cis-1,2-diol-1-carboxylate + NAD+ (R08101, EC 1.14.12.10). Catalysed by benzoate/toluate 1,2-dioxygenase subunit alpha: benA; benzoate/toluate 1,2-dioxygenase subunit beta: benB; benzoate/toluate 1,2-dioxygenase reductase component: benC.
- 3-Fluorocatechol <=> 2-Fluoro-cis,cis-muconate. 3-Fluorocatechol + Oxygen <=> 2-Fluoro-cis,cis-muconate (R08114, EC 1.13.11.1). Catalysed by catechol 1,2-dioxygenase: catA.
- 5-Fluoromuconolactone <=> 2-Maleylacetate. 5-Fluoromuconolactone + H2O <=> 2-Maleylacetate + Hydrofluoric acid (R08120, EC 3.1.1.45). Catalysed by carboxymethylenebutenolidase: BTN_5390, BTN_853.
- 4-Fluorocatechol <=> 3-Fluoro-cis,cis-muconate. 4-Fluorocatechol + Oxygen <=> 3-Fluoro-cis,cis-muconate (R08115, EC 1.13.11.1). Catalysed by catechol 1,2-dioxygenase: catA.
- 3-Fluoro-cis,cis-muconate <=> 4-Fluoromuconolactone (R08116, EC 5.5.1.1). Catalysed by muconate cycloisomerase: catB.
- 4-Fluoromuconolactone <=> 2-Maleylacetate. 4-Fluoromuconolactone + H2O <=> 2-Maleylacetate + Hydrofluoric acid (R08121, EC 3.1.1.45). Catalysed by carboxymethylenebutenolidase: BTN_5390, BTN_853.
- 3-Fluorobenzoate <=> 3-Fluorocyclohexadiene-cis,cis-1,2-diol-1-carboxylate. 3-Fluorobenzoate + NADH + Oxygen + H+ <=> 3-Fluorocyclohexadiene-cis,cis-1,2-diol-1-carboxylate + NAD+ (R08108, EC 1.14.12.10). Catalysed by benzoate/toluate 1,2-dioxygenase subunit alpha: benA; benzoate/toluate 1,2-dioxygenase subunit beta: benB; benzoate/toluate 1,2-dioxygenase reductase component: benC.
- 3-Fluorocyclohexadiene-cis,cis-1,2-diol-1-carboxylate <=> 3-Fluorocatechol. 3-Fluorocyclohexadiene-cis,cis-1,2-diol-1-carboxylate + NAD+ <=> 3-Fluorocatechol + NADH + CO2 + H+ (R08111, EC 1.3.1.25). Catalysed by dihydroxycyclohexadiene carboxylate dehydrogenase: BTN_5251.
- 3-Fluorobenzoate <=> 5-Fluorocyclohexadiene-cis,cis-1,2-diol-1-carboxylate. 3-Fluorobenzoate + NADH + H+ + Oxygen <=> 5-Fluorocyclohexadiene-cis,cis-1,2-diol-1-carboxylate + NAD+ (R08109, EC 1.14.12.10). Catalysed by benzoate/toluate 1,2-dioxygenase subunit alpha: benA; benzoate/toluate 1,2-dioxygenase subunit beta: benB; benzoate/toluate 1,2-dioxygenase reductase component: benC.
- 5-Fluorocyclohexadiene-cis,cis-1,2-diol-1-carboxylate <=> 4-Fluorocatechol. 5-Fluorocyclohexadiene-cis,cis-1,2-diol-1-carboxylate + NAD+ <=> 4-Fluorocatechol + NADH + CO2 + H+ (R08112, EC 1.3.1.25). Catalysed by dihydroxycyclohexadiene carboxylate dehydrogenase: BTN_5251.
- 4-Fluorobenzoate <=> 4-Fluorocyclohexadiene-cis,cis-1,2-diol-1-carboxylate. 4-Fluorobenzoate + NADH + H+ + Oxygen <=> 4-Fluorocyclohexadiene-cis,cis-1,2-diol-1-carboxylate + NAD+ (R08110, EC 1.14.12.10). Catalysed by benzoate/toluate 1,2-dioxygenase subunit alpha: benA; benzoate/toluate 1,2-dioxygenase subunit beta: benB; benzoate/toluate 1,2-dioxygenase reductase component: benC.
- 4-Fluorocyclohexadiene-cis,cis-1,2-diol-1-carboxylate <=> 4-Fluorocatechol. 4-Fluorocyclohexadiene-cis,cis-1,2-diol-1-carboxylate + NAD+ <=> 4-Fluorocatechol + NADH + CO2 + H+ (R08113, EC 1.3.1.25). Catalysed by dihydroxycyclohexadiene carboxylate dehydrogenase: BTN_5251.
- L-Fucono-1,5-lactone <=> L-Fuconate. L-Fucono-1,5-lactone + H2O <=> L-Fuconate (R10689, EC 3.1.1.120). Catalysed by L-fucono-1,5-lactonase: BTN_4017.
- 2-Dehydro-3-deoxy-L-fuconate <=> 2,4-Diketo-3-deoxy-L-fuconate. 2-Dehydro-3-deoxy-L-fuconate + NAD+ <=> 2,4-Diketo-3-deoxy-L-fuconate + NADH + H+ (R10690, EC 1.1.1.434). Catalysed by 2-dehydro-3-deoxy-L-fuconate 4-dehydrogenase: BTN_4016.
- Tetrachlorocatechol <=> Tetrachloro-cis,cis-muconate. Tetrachlorocatechol + Oxygen <=> Tetrachloro-cis,cis-muconate (R09134, EC 1.13.11.1). Catalysed by catechol 1,2-dioxygenase: catA.
- 2,3,5-Trichlorodienelactone <=> 2,3,5-Trichloromaleylacetate. 2,3,5-Trichlorodienelactone + H2O <=> 2,3,5-Trichloromaleylacetate (R09136, EC 3.1.1.45). Catalysed by carboxymethylenebutenolidase: BTN_5390, BTN_853.
- 3-Chloro-2-methyldienelactone <=> 3-Chloro-2-methylmaleylacetate. 3-Chloro-2-methyldienelactone + H2O <=> 3-Chloro-2-methylmaleylacetate (R09220, EC 3.1.1.45). Catalysed by carboxymethylenebutenolidase: BTN_5390, BTN_853.
- 2-Chloro-5-methyl-cis-dienelactone <=> 2-Chloro-5-methylmaleylacetate. 2-Chloro-5-methyl-cis-dienelactone + H2O <=> 2-Chloro-5-methylmaleylacetate (R09222, EC 3.1.1.45). Catalysed by carboxymethylenebutenolidase: BTN_5390, BTN_853.
- 1D-chiro-Inositol <=> 1-Keto-D-chiro-inositol. 1D-chiro-Inositol + NAD+ <=> 1-Keto-D-chiro-inositol + NADH + H+ (R09951, EC 1.1.1.369). Catalysed by myo-inositol 2-dehydrogenase / D-chiro-inositol 1-dehydrogenase: BTN_2457, BTN_2458.
- scyllo-Inositol <=> 2,4,6/3,5-Pentahydroxycyclohexanone. scyllo-Inositol + NADP+ <=> 2,4,6/3,5-Pentahydroxycyclohexanone + NADPH + H+ (R09954, EC 1.1.1.-). Catalysed by scyllo-inositol 2-dehydrogenase (NADP+): BTN_2578.
- Links beta-Citronellol and (R)-(+)-Citronellal. beta-Citronellol + NAD+ <=> (R)-(+)-Citronellal + NADH + H+ (R10125, EC 1.1.1.-). Catalysed by citronellol/citronellal dehydrogenase: BTN_5079.
- Links (-)-Citronellol and (S)-(-)-Citronellal. (-)-Citronellol + NAD+ <=> (S)-(-)-Citronellal + NADH + H+ (R10126, EC 1.1.1.-). Catalysed by citronellol/citronellal dehydrogenase: BTN_5079.
- Methanesulfonic acid <=> Sulfite. Methanesulfonic acid + Reduced FMN + Oxygen <=> FMN + Sulfite + H2O + Formaldehyde (R10206, EC 1.14.14.34, 1.14.14.5). Catalysed by FMN reductase: BTN_3899; alkanesulfonate monooxygenase: ssuD (BTN_2590).
- 2,6-Dihydroxybenzoate <=> Resorcinol. 2,6-Dihydroxybenzoate <=> Resorcinol + CO2 (R11353, EC 4.1.1.103). Catalysed by gamma-resorcylate decarboxylase: BTN_4575.
- beta-L-Fucopyranose <=> L-Fucono-1,5-lactone. beta-L-Fucopyranose + NADP+ <=> L-Fucono-1,5-lactone + NADPH + H+ (R13105, EC 1.1.1.435). Catalysed by L-fucose dehydrogenase: BTN_4014.
- 3,24-Dioxocholest-4-en-26-oyl-CoA <=> 3-Oxochol-4-en-24-oyl-CoA. 3,24-Dioxocholest-4-en-26-oyl-CoA + CoA <=> 3-Oxochol-4-en-24-oyl-CoA + Propanoyl-CoA (R13467, EC 2.3.1.16). Catalysed by acetyl-CoA acyltransferase: BTN_2943, BTN_1579.
- 3,22-Dioxochol-4-en-24-oyl-CoA <=> 3-Oxopregnene-20-carboxyl-CoA. 3,22-Dioxochol-4-en-24-oyl-CoA + CoA <=> 3-Oxopregnene-20-carboxyl-CoA + Acetyl-CoA (R13471, EC 2.3.1.16). Catalysed by acetyl-CoA acyltransferase: BTN_2943, BTN_1579.
- 3-[(3aS,4S,5R,7aS)-5-Hydroxy-7a-methyl-1-oxooctahydro-1H-inden-4-yl]-3-oxopropanoyl-CoA <=> (3aS,4S,5R,7aS)-5-Hydroxy-7a-methyl-1-oxooctahydro-1H-indene-4-carboxyl-CoA + Acetyl-CoA. 3-[(3aS,4S,5R,7aS)-5-Hydroxy-7a-methyl-1-oxooctahydro-1H-inden-4-yl]-3-oxopropanoyl-CoA + CoA <=> (3aS,4S,5R,7aS)-5-Hydroxy-7a-methyl-1-oxooctahydro-1H-indene-4-carboxyl-CoA + Acetyl-CoA (R13479, EC 2.3.1.16). Catalysed by acetyl-CoA acyltransferase: BTN_2943, BTN_1579.
- 9-Carboxy-6-methyl-3,7-dioxononanoyl-CoA <=> 7-Carboxy-4-methyl-5-oxoheptanoyl-CoA. 9-Carboxy-6-methyl-3,7-dioxononanoyl-CoA + CoA <=> 7-Carboxy-4-methyl-5-oxoheptanoyl-CoA + Acetyl-CoA (R13483, EC 2.3.1.16). Catalysed by acetyl-CoA acyltransferase: BTN_2943, BTN_1579.

## Other genes on the map
- fdx (BTN_3184): ferredoxin, 2Fe-2S type, ISC system [K04755]
- sfnG (BTN_4201): dimethyl sulfone monooxygenase SfnG [K17228; EC 1.14.14.35]
- BTN_5353: cupin domain protein [K26933; EC 4.2.99.25]

## Modules complete in this genome
- Pentose phosphate pathway (Pentose phosphate cycle) (M00004)
- Pentose phosphate pathway, oxidative phase, glucose-6P => ribulose-5P (M00006)
- Pentose phosphate pathway, non-oxidative phase, fructose-6P => ribose-5P (M00007)
- Entner-Doudoroff pathway, glucose-6P => glyceraldehyde-3P + pyruvate (M00008)
- Assimilatory sulfate reduction, sulfate => H2S (M00176)
- Homoprotocatechuate degradation, homoprotocatechuate => 2-oxohept-3-enedioate (M00533)
- Assimilatory nitrate reduction, nitrate => ammonia (M00531)
- Dissimilatory nitrate reduction, nitrate => ammonia (M00530)
- Benzoate degradation, benzoate => catechol / methylbenzoate => methylcatechol (M00551)
- Anthranilate degradation, anthranilate => catechol (M00637)
- Catechol ortho-cleavage, catechol => 3-oxoadipate (M00568)
- Phosphate acetyltransferase-acetate kinase pathway, acetyl-CoA => acetate (M00579)
- CAM (Crassulacean acid metabolism), dark (M00168)
- Methylcitrate cycle (M00982)
